Pentose phosphate pathway in Clostridium paraputrificum
Subsystem of Clostridium_paraputrificum (ChildrenGutMicrobialGEMs), a genome-scale metabolic model of Clostridium paraputrificum. It holds 11 reactions.

- deoxyribose-1-phosphate <-> deoxyribose-5-phosphate in the cytosol. 2-Deoxy-D-ribose 1-phosphate 1,5-phosphomutase (EC 5.4.2.7), no gene assigned.
- ADP + deoxyribose-5-phosphate <-> ATP + Thyminose in the cytosol. Deoxyribokinase (EC 2.7.1.15), no gene assigned.
- deoxyribose-5-phosphate <-> Glyceraldehyde3-phosphate + Acetaldehyde in the cytosol. 2-Deoxy-D-ribose-5-phosphate acetaldehyde-lyase (EC 4.1.2.4), no gene assigned.
- Glyceraldehyde3-phosphate + Sedoheptulose7-phosphate <-> D-Xylulose5-phosphate + ribose-5-phosphate in the cytosol. Sedoheptulose-7-phosphate:D-glyceraldehyde-3-phosphate (EC 2.2.1.1), no gene assigned.
- ATP + D-Ribose <-> ADP + ribose-5-phosphate in the cytosol. ATP:D-ribose 5-phosphotransferase (EC 2.7.1.15), no gene assigned.
- ATP + ribose-5-phosphate <-> AMP + PRPP in the cytosol. ATP:D-ribose-5-phosphate pyrophosphotransferase (EC 2.7.6.1), no gene assigned.
- ribose-5-phosphate <-> D-Ribulose5-phosphate in the cytosol. D-Ribose-5-phosphate ketol-isomerase (EC 5.3.1.6), no gene assigned.
- D-Ribulose5-phosphate <-> D-Xylulose5-phosphate in the cytosol. D-Ribulose-5-phosphate 3-epimerase (EC 5.1.3.1), no gene assigned.
- Ribose 1-phosphate <-> ribose-5-phosphate in the cytosol. D-Ribose 1,5-phosphomutase (EC 5.4.2.2), no gene assigned.
- Glyceraldehyde3-phosphate + Sedoheptulose7-phosphate <-> D-fructose-6-phosphate + D-Erythrose4-phosphate in the cytosol. Sedoheptulose-7-phosphate:D-glyceraldehyde-3-phosphate (EC 2.2.1.2), no gene assigned.
- H2O + 6-phospho-D-glucono-1-5-lactone -> H+ + 6-Phospho-D-gluconate in the cytosol. 6-Phospho-D-glucono-1,5-lactone lactonohydrolase (EC 3.1.1.31), no gene assigned.